One subsystem of iHQW-TK_v2 (1) (AlCenme1/SM-GSMM-H.walsbyi), a genome-scale metabolic model of an organism or community that the file does not name: 12 reactions and 12 genes.
The model file names no subsystems; reactions are grouped by the subsystem or pathway that their identifiers have in BiGG, VMH, KEGG or MetaCyc, so a group may be only a fragment of its pathway.

1. Phosphoribosylpyrophosphate synthetase, EC 2.7.6.1
   ATP + Alpha-D-Ribose 5-phosphate ⇌ AMP + H+ + 5-Phospho-alpha-D-ribose 1-diphosphate  (cytosol)
   Genes: prsA

2. ATP phosphoribosyltransferase, EC 2.4.2.17, 2.1.1.1
   ATP + 5-Phospho-alpha-D-ribose 1-diphosphate → Diphosphate + 1-(5-Phosphoribosyl)-ATP  (cytosol)
   Genes: hisG

3. Phosphoribosyl-ATP pyrophosphatase, EC 3.6.1.31
   H2O + 1-(5-Phosphoribosyl)-ATP → H+ + Diphosphate + 1-(5-Phosphoribosyl)-AMP  (cytosol)
   Genes: hisE

4. Phosphoribosyl-AMP cyclohydrolase, EC 3.5.4.19, 3.1.1.1
   H2O + 1-(5-Phosphoribosyl)-AMP → 1-(5-Phosphoribosyl)-5-[(5-phosphoribosylamino)methylideneamino]imidazole-4-carboxamide  (cytosol)
   Genes: hisI

5. 1-(5-phosphoribosyl)-5-[(5-phosphoribosylamino)methylideneamino)imidazole-4-carboxamide isomerase, EC 5.3.1.16, 5.3.1.1
   1-(5-Phosphoribosyl)-5-[(5-phosphoribosylamino)methylideneamino]imidazole-4-carboxamide ⇌ 5-[(5-phospho-1-deoxyribulos-1-ylamino)methylideneamino]-1-(5-phosphoribosyl)imidazole-4-carboxamide  (cytosol)
   Genes: hisA

6. Imidazole-glycerol-3-phosphate synthase, EC 2.4.2.-, 4.1.1.1
   L-Glutamine + 5-[(5-phospho-1-deoxyribulos-1-ylamino)methylideneamino]-1-(5-phosphoribosyl)imidazole-4-carboxamide → 5-Amino-1-(5-Phospho-D-ribosyl)imidazole-4-carboxamide + D-erythro-1-(Imidazol-4-yl)glycerol 3-phosphate + L-Glutamate + H+  (cytosol)
   Genes: hisF or (hisF and hisH)

7. Imidazoleglycerol-phosphate dehydratase, EC 4.2.1.19
   D-erythro-1-(Imidazol-4-yl)glycerol 3-phosphate → H2O + 3-(Imidazol-4-yl)-2-oxopropyl phosphate  (cytosol)
   Genes: hisB

8. Histidinol-phosphate transaminase, EC 2.6.1.9
   L-Glutamate + 3-(Imidazol-4-yl)-2-oxopropyl phosphate → 2-Oxoglutarate + L-Histidinol phosphate  (cytosol)
   Genes: hisC

9. Phosphoserine aminotransferase, EC 2.1.1.1
   3-Phosphohydroxypyruvate + L-Glutamate ⇌ 2-Oxoglutarate + O-Phospho-L-serine  (cytosol)

10. Histidinol-phosphatase, EC 3.1.3.15
   H2O + L-Histidinol phosphate → L-Histidinol + Phosphate  (cytosol)
   Genes: hisB or suhB2

11. Histidinol dehydrogenase, EC 1.1.1.23, 1.1.1.1
   H2O + L-Histidinol + 2 NAD+ → 3 H+ + L-Histidine + 2 NADH  (cytosol)
   Genes: hisD

12. 4-imidazolone-5-propanoate amidohydrolase
   4-Imidazolone-5-propanoate + H2O ⇌ N-Formimino-L-glutamate  (cytosol)
   Genes: hutI

Genes: hisG, hisD, hisB, suhB2, hisC, hisF, hisH, hisI, hisE, hisA, prsA, hutI

Subsystem: Histidine metabolism